1238993.3 (emmamglass/PATHGENN): Aminobenzoate degradation
Organism: Mycoplasmoides pneumoniae M129-B7
3 reactions and 1 gene.
The model file names no subsystems; reactions are grouped by the subsystem or pathway that their identifiers have in BiGG, VMH, KEGG or MetaCyc, so a group may be only a fragment of its pathway.
The model names genes by KEGG entries, such as lagg:B0E33_10030. These are probably homologs, not this organism's own genes.

- Benzamide + H2O → Benzoate + NH3 in the cytosol. Acylamide aminohydrolase (EC 3.5.1.4), encoded by lagg:B0E33_10030.
- NH3 + Protocatechuate → O2 + 3 H+ + ABEE in the cytosol. rxn03592 (EC 1.14.12.-), no gene assigned.
- Phenylphosphate + H2O + CO2 → Phosphate + H+ + 4-Hydroxybenzoate in the cytosol. rxn03882 (EC 6.4.1.-), no gene assigned.